Galactose metabolism in Clostridioides difficile 630
Subsystem of Clostridium difficile 630 (csbl/Jenior_CdifficileGENRE_2021), a genome-scale metabolic model of Clostridioides difficile 630. It holds 7 reactions and 6 genes.
The model file names no subsystems; reactions are grouped by the subsystem or pathway that their identifiers have in BiGG, VMH, KEGG or MetaCyc, so a group may be only a fragment of its pathway.

1. UDPglucose 4-epimerase, EC 5.1.3.2
   UDP-glucose <=> UDP-galactose  (cytosol)
   Genes: 272563_._8_._peg_._2839

2. UTP:alpha-D-galactose-1-phosphate uridylyltransferase, EC 2.7.7.10
   UTP + D-Galactose 1-phosphate <=> PPi + UDP-galactose  (cytosol)
   Genes: 272563_._8_._peg_._1407

3. sucrose glucohydrolase, EC 3.2.1.10, 3.2.1.20, 3.2.1.48
   H2O + Sucrose => D-Glucose + D-Fructose  (cytosol)
   Genes: 272563_._8_._peg_._3156

4. Galactitol-1-phosphate:NAD oxidoreductase, EC 1.1.1.-, 1.1.1.251
   NAD + Galactitol 1-phosphate <=> NADH + H+ + D-Tagatose 6-phosphate  (cytosol)

5. ATP:D-tagatose-6-phosphate 1-phosphotransferase, EC 2.7.1.11, 2.7.1.144, 2.7.1.56
   ATP + D-Tagatose 6-phosphate => ADP + H+ + D-Tagatose 1,6-biphosphate  (cytosol)

6. D-tagatose 1,6-bisphosphate D-glyceraldehyde-3-phosphate-lyase (glycerone-phosphate-forming), EC 4.1.2.40
   D-Tagatose 1,6-biphosphate <=> Glycerone-phosphate + Glyceraldehyde3-phosphate  (cytosol)
   Genes: 272563_._8_._peg_._3218 or 272563_._8_._peg_._3613

7. 2-dehydro-3-deoxy-D-galactonate-6-phosphate D-glyceraldehyde-3-phosphate-lyase (pyruvate-forming), EC 4.1.2.21, 4.1.2.55
   2-Dehydro-3-deoxy-D-galactonate 6-phosphate <=> Pyruvate + Glyceraldehyde3-phosphate  (cytosol)
   Genes: 272563_._8_._peg_._1523